2702.327 (emmamglass/bacterialvaginosis_interactions): Streptomycin biosynthesis
Organism: Gardnerella vaginalis
6 reactions and 10 genes.
The model file names no subsystems; reactions are grouped by the subsystem or pathway that their identifiers have in BiGG, VMH, KEGG or MetaCyc, so a group may be only a fragment of its pathway.
Identifiers like art:Arth_0580 are KEGG genes, often of other species, which seem to stand in for this genome's matching genes.

1. Hexokinase, EC 2.7.1.1, 2.7.1.2
   D-Glucose + ATP ⇌ D-glucose-6-phosphate + ADP + H+  (cytosol)
   Genes: art:Arth_0580 or tto:Thethe_01622 or gvg:HMPREF0421_20897 or gvh:HMPREF9231_0053 or pmo:Pmob_0855

2. 1D-myo-inositol-3-phosphate lyase (isomerizing), EC 5.5.1.4
   6-O-phosphonato-alpha-D-glucopyranose → Inositol 3-phosphate  (cytosol)
   Genes: gvh:HMPREF9231_1287

3. Myo-Inositol-1(Or 4)-Monophosphatase, EC 3.1.3.25
   H2O + Inositol 3-phosphate → Phosphate + L-Inositol  (cytosol)
   Genes: gvg:HMPREF0421_20796

4. Dttp:Alpha-D-Glucose-1-Phosphate Thymidylyltransferase, EC 2.7.7.24
   TTP + Glucose-1-phosphate ⇌ dTDPglucose + PPi  (cytosol)
   Genes: gvg:HMPREF0421_20399

5. Dtdp-Glucose 4,6-Dehydratase, EC 4.2.1.46
   dTDPglucose → dTDP-4-oxo-6-deoxy-D-glucose + H2O  (cytosol)
   Genes: gvh:HMPREF9231_1155

6. dTDP-4-dehydro-6-deoxy-D-glucose 3,5-epimerase, EC 5.1.3.13
   dTDP-4-oxo-6-deoxy-D-glucose ⇌ dTDP-4-oxo-L-rhamnose  (cytosol)
   Genes: mhos:CXR34_13810

Genes: art:Arth_0580, tto:Thethe_01622, gvg:HMPREF0421_20897, gvh:HMPREF9231_0053, pmo:Pmob_0855, gvh:HMPREF9231_1287, gvg:HMPREF0421_20399, gvg:HMPREF0421_20796, gvh:HMPREF9231_1155, mhos:CXR34_13810